One subsystem of 28189.7 (emmamglass/Bacterial_Pathogens_GENRE_Database), a genome-scale metabolic model of Capnocytophaga cynodegmi: 12 reactions and 13 genes.
The model file names no subsystems; reactions are grouped by the subsystem or pathway that their identifiers have in BiGG, VMH, KEGG or MetaCyc, so a group may be only a fragment of its pathway.
Identifiers like ccyn:CGC48_00150 are KEGG genes, often of other species, which seem to stand in for this genome's matching genes.

1. Phenylalanine Transaminase, EC 2.6.1.1, 2.6.1.5, 2.6.1.57
   Phenylpyruvate + L-Glutamate <=> L-Phenylalanine + 2-Oxoglutarate  (cytosol)
   Genes: ccyn:CGC48_00150 or ccyn:CGC48_09375

2. Caffeoyl-CoA O-methyltransferase, EC 2.1.1.104
   Caffeoyl-CoA + S-Adenosyl-L-methionine <=> Feruloyl-CoA + S-Adenosyl-homocysteine + H+  (cytosol)
   Genes: ccyn:CGC48_08310

3. trans-Cinnamate,NADH:oxygen oxidoreductase (2,3-hydroxylating), EC 1.14.12.19
   (E)-Cinnamate + NADH + O2 + H+ => cis-3-(3-Carboxyethenyl)-3,5-cyclohexadiene-1,2-diol + NAD  (cytosol)
   Genes: srw:TUE45_02637

4. 3-phenylpropanoate,NADH:oxygen oxidoreductase (2,3-hydroxylating), EC 1.14.12.19
   Phenylpropanoate + NADH + O2 + H+ => cis-3-(3-carboxyethyl)-3,5-cyclohexadiene-1,2-diol + NAD  (cytosol)
   Genes: srw:TUE45_02637

5. Succinyl-CoA:acetyl-CoA C-acyltransferase, EC 2.3.1.-, 2.3.1.16, 2.3.1.174
   Acetyl-CoA + Succinyl-CoA <=> 3-Oxoadipyl-CoA + CoA  (cytosol)
   Genes: ccyn:CGC48_01045

6. 2-phenylacetamide amidohydrolase, EC 3.5.1.4
   2-Phenylacetamide + H2O + H+ <=> NH3 + PACT  (cytosol)
   Genes: lagg:B0E33_10030 or bsed:DN745_04490

7. Phenylacetate-Coa Ligase, EC 6.2.1.30
   PACT + ATP + CoA => Phenylacetyl-CoA + PPi + AMP + 2 H+  (cytosol)
   Genes: ccyn:CGC48_07335 or dba:Dbac_1405

8. Phenylacetyl-Coa:Oxygen Oxidoreductase (1,2-Epoxidizing), EC 1.14.13.149
   NADPH + O2 + H+ + Phenylacetyl-CoA => 2-(1,2-Epoxy-1,2-dihydrophenyl)acetyl-CoA + H2O + NADP  (cytosol)
   Genes: psyo:PB01_19150 or ccyn:CGC48_01130

9. phenylacetyl-CoA:quinone oxidoreductase, EC 1.17.5.1
   H2O + 2 Chinone + Phenylacetyl-CoA <=> Phenylglyoxylyl-CoA + 2 Quinol  (cytosol)
   Genes: azd:CDA09_15505

10. phenylglyoxylyl-CoA hydrolase, EC 3.1.2.25
   H2O + Phenylglyoxylyl-CoA => Benzoylformate + CoA + H+  (cytosol)
   Genes: azd:CDA09_15505

11. 2-hydroxy-6-ketononotrienedioate hydrolase, EC 3.7.1.-, 3.7.1.14
   2-Hydroxy-6-ketononatrienedioate + H2O => Oxopent-4-enoate + H+ + Fumarate  (cytosol)
   Genes: fbc:FB2170_16971

12. 2-Hydroxy-6-Oxonona-2,4-Diene-1,9-Dioate Succinylhydrolase, EC 3.7.1.-, 3.7.1.14
   2-Hydroxy-6-oxonona-2,4-diene-1,9-dioate + H2O => Succinate + H+ + Oxopent-4-enoate  (cytosol)
   Genes: fbc:FB2170_16971

Genes: ccyn:CGC48_00150, ccyn:CGC48_09375, ccyn:CGC48_07335, dba:Dbac_1405, ccyn:CGC48_08310, srw:TUE45_02637, ccyn:CGC48_01045, lagg:B0E33_10030, bsed:DN745_04490, psyo:PB01_19150, ccyn:CGC48_01130, fbc:FB2170_16971, azd:CDA09_15505

Subsystem: Phenylalanine metabolism